KBase model GCF_000014185.1: Lysine biosynthesis
Organism: Rubrobacter xylanophilus DSM 9941
8 reactions and 4 genes.
The model file names no subsystems; reactions are grouped by the subsystem or pathway that their identifiers have in BiGG, VMH, KEGG or MetaCyc, so a group may be only a fragment of its pathway.

1. rxn03012 (rxn03012_c0), EC 3.5.99.-
   L-2-Amino-6-oxopimelate → H2O + H+ + tetrahydrodipicolinate  (cytosol)

2. Succinyl-CoA:2,3,4,5-tetrahydropyridine-2,6-dicarboxylate N-succinyltransferase (rxn03031_c0), EC 2.3.1.117
   CoA + N-Succinyl-L-2-amino-6-oxopimelate → H2O + Succinyl-CoA + tetrahydrodipicolinate  (cytosol)
   Genes: RXYL_RS00375

3. N-Succinyl-LL-2,6-diaminoheptanedioate amidohydrolase (rxn01973_c0), EC 3.5.1.18
   H2O + N-Succinyl-L-2,6-diaminopimelate ⇌ Succinate + LL-2,6-Diaminopimelate  (cytosol)
   Genes: RXYL_RS00370

4. LL-2,6-Diaminoheptanedioate 2-epimerase (rxn01974_c0), EC 5.1.1.7
   LL-2,6-Diaminopimelate ⇌ meso-2,6-Diaminopimelate  (cytosol)
   Genes: RXYL_RS00490

5. meso-2,6-diaminoheptanedioate carboxy-lyase (L-lysine-forming) (rxn00313_c0), EC 4.1.1.20
   H+ + meso-2,6-Diaminopimelate → CO2 + L-Lysine  (cytosol)
   Genes: RXYL_RS00385

6. UDP-N-acetylmuramoyl-L-alanyl-D-glutamate:(L)-meso-2,6-diaminoheptanedioate gamma-ligase (ADP-forming) (rxn02011_c0), EC 6.3.2.13
   ATP + meso-2,6-Diaminopimelate + UDP-N-acetylmuramoyl-L-alanyl-D-glutamate → ADP + Phosphate + H+ + UDP-N-acetylmuramoyl-L-alanyl-D-gamma-glutamyl-meso-2-6-diaminopimelate  (cytosol)

7. UDP-N-acetylmuramoyl-L-alanyl-D-glutamyl-meso-2,6-diaminoheptanedioate:D-alanyl-D-alanine ligase(ADP-forming) (rxn03164_c0), EC 6.3.2.10, 6.3.2.15
   ATP + Ala-Ala + UDP-N-acetylmuramoyl-L-alanyl-D-gamma-glutamyl-meso-2-6-diaminopimelate → ADP + Phosphate + H+ + UDP-N-acetylmuramoyl-L-alanyl-D-glutamyl-6-carboxy-L-lysyl-D-alanyl- D-alanine  (cytosol)

8. 2,3,4,5-Tetrahydrodipicolinate:NADP+ oxidoreductase (rxn02929_c0), EC 1.3.1.26
   NADPH + H+ + Dihydrodipicolinate → NADP + tetrahydrodipicolinate  (cytosol)

Genes: RXYL_RS00490, RXYL_RS00385, RXYL_RS00375, RXYL_RS00370